A KEGG organism pathway
Organism: Synechococcus sp. NIES-970 (Prokaryotes > Bacteria > Cyanobacteriota > Picosynechococcus)
The steps and any description are KEGG's general ones. This genome's genes are matched to them by orthology.
Only part of this genome's gene assignments is listed here.

Reaction sequence 1
Step 1: Chorismate => Anthranilate. Chorismate + Ammonia <=> Anthranilate + Pyruvate + H2O (R00985, EC 4.1.3.27). Catalysed by anthranilate synthase component I: trpE (NIES970_12180); anthranilate synthase component II: NIES970_04920. Alternatively: Chorismate + L-Glutamine <=> Anthranilate + Pyruvate + L-Glutamate (R00986, EC 4.1.3.27). Catalysed by anthranilate synthase component I: trpE; anthranilate synthase component II: NIES970_04920.
Step 2: Anthranilate <=> N-(5-Phospho-D-ribosyl)anthranilate. N-(5-Phospho-D-ribosyl)anthranilate + Diphosphate <=> Anthranilate + 5-Phospho-alpha-D-ribose 1-diphosphate (R01073, EC 2.4.2.18). Catalysed by anthranilate phosphoribosyltransferase: trpD (NIES970_23420).
Step 3: N-(5-Phospho-D-ribosyl)anthranilate <=> 1-(2-Carboxyphenylamino)-1-deoxy-D-ribulose 5-phosphate (R03509, EC 5.3.1.24). Catalysed by phosphoribosylanthranilate isomerase: trpF (NIES970_25590).
Step 4: 1-(2-Carboxyphenylamino)-1-deoxy-D-ribulose 5-phosphate <=> Indoleglycerol phosphate. 1-(2-Carboxyphenylamino)-1-deoxy-D-ribulose 5-phosphate <=> Indoleglycerol phosphate + CO2 + H2O (R03508, EC 4.1.1.48). Catalysed by indole-3-glycerol phosphate synthase: trpC (NIES970_14630).
Step 5: Indoleglycerol phosphate <=> L-Tryptophan. L-Serine + Indoleglycerol phosphate <=> L-Tryptophan + D-Glyceraldehyde 3-phosphate + H2O (R02722, EC 4.2.1.20). Catalysed by tryptophan synthase alpha chain: trpA (NIES970_10520); tryptophan synthase beta chain: trpB (NIES970_09810).

Reaction sequence 2 (genes listed for only part of it)
Step 1: Phosphoenolpyruvate + D-Erythrose 4-phosphate => 2-Dehydro-3-deoxy-D-arabino-heptonate 7-phosphate. Phosphoenolpyruvate + D-Erythrose 4-phosphate + H2O <=> 2-Dehydro-3-deoxy-D-arabino-heptonate 7-phosphate + Orthophosphate (R01826, EC 2.5.1.54). Catalysed by 3-deoxy-7-phosphoheptulonate synthase: aroF (NIES970_18070).
Step 2: 2-Dehydro-3-deoxy-D-arabino-heptonate 7-phosphate => 3-Dehydroquinate. 2-Dehydro-3-deoxy-D-arabino-heptonate 7-phosphate <=> 3-Dehydroquinate + Orthophosphate (R03083, EC 4.2.3.4). Catalysed by 3-dehydroquinate synthase: aroB (NIES970_14080).
Step 3: 3-Dehydroquinate <=> 3-Dehydroshikimate. 3-Dehydroquinate <=> 3-Dehydroshikimate + H2O (R03084, EC 4.2.1.10). Catalysed by 3-dehydroquinate dehydratase II: aroQ (NIES970_26010).
Step 4: 3-Dehydroshikimate <=> Shikimate. Reaction R02413.
Step 5: Shikimate => Shikimate 3-phosphate. ATP + Shikimate <=> ADP + Shikimate 3-phosphate (R02412, EC 2.7.1.71). Catalysed by shikimate kinase: aroK (NIES970_26110).
Step 6: Shikimate 3-phosphate <=> 5-O-(1-Carboxyvinyl)-3-phosphoshikimate. Phosphoenolpyruvate + Shikimate 3-phosphate <=> Orthophosphate + 5-O-(1-Carboxyvinyl)-3-phosphoshikimate (R03460, EC 2.5.1.19). Catalysed by 3-phosphoshikimate 1-carboxyvinyltransferase: aroA (NIES970_25840).
Step 7: 5-O-(1-Carboxyvinyl)-3-phosphoshikimate => Chorismate. 5-O-(1-Carboxyvinyl)-3-phosphoshikimate <=> Chorismate + Orthophosphate (R01714, EC 4.2.3.5). Catalysed by chorismate synthase: aroC (NIES970_15990).

Reaction sequence 3
Step 1: Chorismate <=> Prephenate (R01715, EC 5.4.99.5). Catalysed by chorismate mutase: aroH (NIES970_06020).
Step 2: Prephenate => Phenylpyruvate. Prephenate <=> Phenylpyruvate + H2O + CO2 (R01373, EC 4.2.1.51). Catalysed by prephenate dehydratase: pheA (NIES970_24590).
Step 3: Phenylpyruvate <=> L-Phenylalanine. L-Phenylalanine + 2-Oxoglutarate <=> Phenylpyruvate + L-Glutamate (R00694, EC 2.6.1.1, 2.6.1.9). Catalysed by aspartate aminotransferase: aspC (NIES970_09920); histidinol-phosphate aminotransferase: hisC (NIES970_09910).

Further reactions
3-(4-Hydroxyphenyl)pyruvate <=> L-Tyrosine. L-Tyrosine + 2-Oxoglutarate <=> 3-(4-Hydroxyphenyl)pyruvate + L-Glutamate (R00734, EC 2.6.1.1, 2.6.1.9). Catalysed by aspartate aminotransferase: aspC; histidinol-phosphate aminotransferase: hisC.
L-Arogenate => L-Tyrosine. L-Arogenate + NADP+ <=> L-Tyrosine + CO2 + NADPH + H+ (R00733, EC 1.3.1.78). Catalysed by arogenate dehydrogenase (NADP+): tyrA (NIES970_00390).
L-Arogenate => L-Phenylalanine. L-Arogenate <=> L-Phenylalanine + H2O + CO2 (R00691, EC 4.2.1.51). Catalysed by prephenate dehydratase: pheA.
Indoleglycerol phosphate <=> Indole. Indoleglycerol phosphate <=> Indole + D-Glyceraldehyde 3-phosphate (R02340, EC 4.2.1.20). Catalysed by tryptophan synthase alpha chain: trpA; tryptophan synthase beta chain: trpB.
Indole => L-Tryptophan. L-Serine + Indole <=> L-Tryptophan + H2O (R00674, EC 4.2.1.20). Catalysed by tryptophan synthase alpha chain: trpA; tryptophan synthase beta chain: trpB.

This pathway is Phenylalanine, tyrosine and tryptophan biosynthesis - Synechococcus sp. NIES-970.
KEGG pathway synn00400
Class: Metabolism > Amino acid metabolism

Modules complete in this genome
Tryptophan biosynthesis, chorismate => tryptophan (M00023)
